One subsystem of Achromobacter xylosoxidans GCA_001815885.1 (cristalzucsd/Achromobacter_xylosoxidans), a genome-scale metabolic model of Achromobacter xylosoxidans: 40 reactions and 3 genes.
The model file names no subsystems; reactions are grouped by the subsystem or pathway that their identifiers have in BiGG, VMH, KEGG or MetaCyc, so a group may be only a fragment of its pathway.

1. DsbA protein reoxidation reaction (aerobic)
   Periplasmic protein disulfide isomerase I (reduced) [periplasm] + Ubiquinone-8 [cytoplasm] -> Ubiquinol-8 [cytoplasm] + Periplasmic protein disulfide isomerase I (oxidized) [periplasm]
   Genes: G_OFS55199__46__1 [OFS55199.1] and G_OFS37404__46__1 [OFS37404.1]

2. gg4abut transport via diffusion
   Gamma-glutamyl-gamma aminobutyric acid [extracellular] <-> Gamma-glutamyl-gamma aminobutyric acid [periplasm]

3. gg4abut transport via diffusion
   Gamma-glutamyl-gamma aminobutyric acid [periplasm] <-> Gamma-glutamyl-gamma aminobutyric acid [cytoplasm]

4. acglu transport via diffusion
   N-Acetyl-L-glutamate [extracellular] <-> N-Acetyl-L-glutamate [periplasm]

5. acglu transport via diffusion
   N-Acetyl-L-glutamate [periplasm] <-> N-Acetyl-L-glutamate [cytoplasm]

6. Ammonia monooxygenase
   2 H+ [cytoplasm] + Ammonium [periplasm] + Ubiquinol-8 [cytoplasm] + O2 [periplasm] -> H2O [periplasm] + 3 H+ [periplasm] + Ubiquinone-8 [cytoplasm] + Hydroxylamine [periplasm]
   Genes: G_OFS37316__46__1 [OFS37316.1]

7. Hydroxylamine transport via diffusion
   Hydroxylamine [periplasm] -> Hydroxylamine [cytoplasm]

8. glu__D transport via diffusion
   D-Glutamate [extracellular] <-> D-Glutamate [periplasm]

9. glu__D transport via diffusion
   D-Glutamate [periplasm] <-> D-Glutamate [cytoplasm]

10. Hydroxylamine transport via diffusion
   Hydroxylamine [extracellular] -> Hydroxylamine [periplasm]

11. Dipeptide transport via ABC system gly asp
   ATP [cytoplasm] + H2O [cytoplasm] + Gly asp L [extracellular] -> H+ [cytoplasm] + ADP [cytoplasm] + Phosphate [cytoplasm] + Gly asp L [periplasm]

12. Dipeptide transport via diffusion
   Gly asp L [periplasm] -> Gly asp L [cytoplasm]

13. Dipeptide transport via ABC system gly glu
   ATP [cytoplasm] + H2O [cytoplasm] + Gly glu L [extracellular] -> H+ [cytoplasm] + ADP [cytoplasm] + Phosphate [cytoplasm] + Gly glu L [periplasm]

14. Dipeptide transport via diffusion
   Gly glu L [periplasm] -> Gly glu L [cytoplasm]

15. Dipeptide transport via ABC system ala gly
   ATP [cytoplasm] + H2O [cytoplasm] + L alanylglycine [extracellular] -> H+ [cytoplasm] + ADP [cytoplasm] + Phosphate [cytoplasm] + L alanylglycine [periplasm]

16. L_alagly transport via diffusion
   L alanylglycine [periplasm] -> L alanylglycine [cytoplasm]

17. Dipeptide transport via ABC system gly pro L
   ATP [cytoplasm] + H2O [cytoplasm] + Gly pro L [extracellular] -> H+ [cytoplasm] + ADP [cytoplasm] + Phosphate [cytoplasm] + Gly pro L [periplasm]

18. gly_pro__L transport via diffusion
   Gly pro L [periplasm] -> Gly pro L [cytoplasm]

19. Dipeptide transport via ABC system ala asp
   ATP [cytoplasm] + H2O [cytoplasm] + Ala L asp L [extracellular] -> H+ [cytoplasm] + ADP [cytoplasm] + Phosphate [cytoplasm] + Ala L asp L [periplasm]

20. ala_L_asp__L transport via diffusion
   Ala L asp L [periplasm] -> Ala L asp L [cytoplasm]

21. Dipeptide transport via ABC system ala gln
   ATP [cytoplasm] + H2O [cytoplasm] + Ala Gln [extracellular] -> H+ [cytoplasm] + ADP [cytoplasm] + Phosphate [cytoplasm] + Ala Gln [periplasm]

22. ala_L_gln__L transport via diffusion
   Ala Gln [periplasm] -> Ala Gln [cytoplasm]

23. Dipeptide transport via ABC system ala glu
   ATP [cytoplasm] + H2O [cytoplasm] + Ala L glu L [extracellular] -> H+ [cytoplasm] + ADP [cytoplasm] + Phosphate [cytoplasm] + Ala L glu L [periplasm]

24. ala_L_glu__L transport via diffusion
   Ala L glu L [periplasm] -> Ala L glu L [cytoplasm]

25. Dipeptide transport via ABC system ala his
   ATP [cytoplasm] + H2O [cytoplasm] + Ala His [extracellular] -> H+ [cytoplasm] + ADP [cytoplasm] + Phosphate [cytoplasm] + Ala His [periplasm]

26. ala_L_his__L transport via diffusion
   Ala His [periplasm] -> Ala His [cytoplasm]

27. Dipeptide transport via ABC system ala leu
   ATP [cytoplasm] + H2O [cytoplasm] + Ala Leu [extracellular] -> H+ [cytoplasm] + ADP [cytoplasm] + Phosphate [cytoplasm] + Ala Leu [periplasm]

28. ala_L_leu__L transport via diffusion
   Ala Leu [periplasm] -> Ala Leu [cytoplasm]

29. Dipeptide transport via ABC system ala thr
   ATP [cytoplasm] + H2O [cytoplasm] + Ala L Thr L [extracellular] -> H+ [cytoplasm] + ADP [cytoplasm] + Phosphate [cytoplasm] + Ala L Thr L [periplasm]

30. ala_L_Thr__L transport via diffusion
   Ala L Thr L [periplasm] -> Ala L Thr L [cytoplasm]

31. Dipeptide transport via ABC system gly asn
   ATP [cytoplasm] + H2O [cytoplasm] + Gly asn L [extracellular] -> H+ [cytoplasm] + ADP [cytoplasm] + Phosphate [cytoplasm] + Gly asn L [periplasm]

32. gly_asn__L transport via diffusion
   Gly asn L [periplasm] -> Gly asn L [cytoplasm]

33. Dipeptide transport via ABC system gly gln
   ATP [cytoplasm] + H2O [cytoplasm] + Gly Gln [extracellular] -> H+ [cytoplasm] + ADP [cytoplasm] + Phosphate [cytoplasm] + Gly Gln [periplasm]

34. gly_gln__L transport via diffusion
   Gly Gln [periplasm] -> Gly Gln [cytoplasm]

35. Dipeptide transport via ABC system gly met
   ATP [cytoplasm] + H2O [cytoplasm] + Gly Met [extracellular] -> H+ [cytoplasm] + ADP [cytoplasm] + Phosphate [cytoplasm] + Gly Met [periplasm]

36. gly_met__L transport via diffusion
   Gly Met [periplasm] -> Gly Met [cytoplasm]

37. Dipeptide transport via ABC system met ala
   ATP [cytoplasm] + H2O [cytoplasm] + Met L ala L [extracellular] -> H+ [cytoplasm] + ADP [cytoplasm] + Phosphate [cytoplasm] + Met L ala L [periplasm]

38. met_L_ala__L transport via diffusion
   Met L ala L [periplasm] -> Met L ala L [cytoplasm]

39. Cytochrome bc1 complex III
   2 H+ [cytoplasm] + Ubiquinol-8 [cytoplasm] + 2 oxidized cytochrome c [periplasm] -> 4 H+ [periplasm] + Ubiquinone-8 [cytoplasm] + 2 reduced cytochrome c [periplasm]

40. Cytochrome c oxidase terminal oxidase
   4 H+ [cytoplasm] + 0.5 O2 [cytoplasm] + 2 reduced cytochrome c [periplasm] -> 2 H+ [periplasm] + H2O [cytoplasm] + 2 oxidized cytochrome c [periplasm]

Genes: G_OFS55199__46__1, G_OFS37404__46__1, G_OFS37316__46__1

Subsystem: Transport